# Biosynthesis of cofactors - Archangium gephyra (part 2 of 2)
KEGG pathway age01240
Organism: Archangium gephyra (Prokaryotes > Bacteria > Myxococcota > Archangium)
The steps and any description are KEGG's general ones. This genome's genes are matched to them by orthology.

## Pimeloyl-ACP biosynthesis, BioC-BioH pathway, malonyl-ACP => pimeloyl-ACP (module M00572, partly present)
(2) Malonyl-[acp] methyl ester => 3-Ketoglutaryl-[acp] methyl ester. Malonyl-[acp] methyl ester + Malonyl-[acyl-carrier protein] <=> 3-Ketoglutaryl-[acp] methyl ester + CO2 + Acyl-carrier protein (R10115, EC 2.3.1.179, 2.3.1.41). Catalysed by 3-oxoacyl-[acyl-carrier-protein] synthase I: AA314_03188; 3-oxoacyl-[acyl-carrier-protein] synthase II: AA314_04146, AA314_04554, AA314_06710, AA314_07327, AA314_08462, AA314_08495.
(3) 3-Ketoglutaryl-[acp] methyl ester => 3-Hydroxyglutaryl-[acp] methyl ester. 3-Ketoglutaryl-[acp] methyl ester + NADPH + H+ <=> 3-Hydroxyglutaryl-[acp] methyl ester + NADP+ (R10116, EC 1.1.1.100). Catalysed by 3-oxoacyl-[acyl-carrier protein] reductase: AA314_00859, AA314_00945, AA314_01338, AA314_02687, AA314_04144, AA314_04323, AA314_04555, AA314_04985, AA314_06106, AA314_06470.
(4) 3-Hydroxyglutaryl-[acp] methyl ester => Enoylglutaryl-[acp] methyl ester. 3-Hydroxyglutaryl-[acp] methyl ester <=> Enoylglutaryl-[acp] methyl ester + H2O (R10117, EC 4.2.1.59). Catalysed by 3-hydroxyacyl-[acyl-carrier-protein] dehydratase: AA314_04211, AA314_08463.
(5) Enoylglutaryl-[acp] methyl ester => Glutaryl-[acp] methyl ester. Reaction R10118. No gene is listed for this step.
(6) Glutaryl-[acp] methyl ester => 3-Ketopimeloyl-[acp] methyl ester. Glutaryl-[acp] methyl ester + Malonyl-[acyl-carrier protein] <=> 3-Ketopimeloyl-[acp] methyl ester + CO2 + Acyl-carrier protein (R10119, EC 2.3.1.179, 2.3.1.41). Catalysed by 3-oxoacyl-[acyl-carrier-protein] synthase I: AA314_03188; 3-oxoacyl-[acyl-carrier-protein] synthase II: AA314_04146, AA314_04554, AA314_06710, AA314_07327, AA314_08462, AA314_08495.
(7) 3-Ketopimeloyl-[acp] methyl ester => 3-Hydroxypimeloyl-[acp] methyl ester. 3-Ketopimeloyl-[acp] methyl ester + NADPH + H+ <=> 3-Hydroxypimeloyl-[acp] methyl ester + NADP+ (R10120, EC 1.1.1.100). Catalysed by 3-oxoacyl-[acyl-carrier protein] reductase: AA314_00859, AA314_00945, AA314_01338, AA314_02687, AA314_04144, AA314_04323, AA314_04555, AA314_04985, AA314_06106, AA314_06470.
(8) 3-Hydroxypimeloyl-[acp] methyl ester => Enoylpimeloyl-[acp] methyl ester. 3-Hydroxypimeloyl-[acp] methyl ester <=> Enoylpimeloyl-[acp] methyl ester + H2O (R10121, EC 4.2.1.59). Catalysed by 3-hydroxyacyl-[acyl-carrier-protein] dehydratase: AA314_04211, AA314_08463.
(9) Enoylpimeloyl-[acp] methyl ester => Pimeloyl-[acyl-carrier protein] methyl ester. Reaction R10122. No gene is listed for this step.
(10) Pimeloyl-[acyl-carrier protein] methyl ester => Pimeloyl-[acyl-carrier protein]. Reaction R09725. No gene is listed for this step.

## Siroheme biosynthesis, glutamyl-tRNA => siroheme (module M00846, partly present)
(1) L-Glutamyl-tRNA(Glu) => (S)-4-Amino-5-oxopentanoate. Reaction R04109 (AA314_03086, AA314_07107), as in step 2 of module M00121.
(2) (S)-4-Amino-5-oxopentanoate => 5-Aminolevulinate. Reaction R02272 (AA314_01193), as in step 3 of module M00121.
(3) 5-Aminolevulinate => Porphobilinogen. Reaction R00036 (AA314_06019), as in step 4 of module M00121.
(4) Porphobilinogen => Hydroxymethylbilane. Reaction R00084 (AA314_07106), as in step 5 of module M00121.
(5) Hydroxymethylbilane => Uroporphyrinogen III. Reaction R03165 (AA314_07103), as in step 6 of module M00121.
(6) Uroporphyrinogen III => Precorrin 2. 2 S-Adenosyl-L-methionine + Uroporphyrinogen III <=> 2 S-Adenosyl-L-homocysteine + Precorrin 2 (R03194, EC 2.1.1.107). Catalysed by uroporphyrin-III C-methyltransferase: AA314_06457.
(7) Precorrin 2 => Sirohydrochlorin. Precorrin 2 + NAD+ <=> Sirohydrochlorin + NADH + H+ (R03947, EC 1.3.1.76). Catalysed by precorrin-2 dehydrogenase: AA314_06458.
(8) Sirohydrochlorin => Siroheme. Reaction R02864. No gene is listed for this step.

## De novo pyrimidine biosynthesis, glutamine (+ PRPP) => UMP (module M00051, partly present)
(1) L-Glutamine => Carbamoyl phosphate. 2 ATP + L-Glutamine + HCO3- + H2O <=> 2 ADP + Orthophosphate + L-Glutamate + Carbamoyl phosphate (R00575, EC 6.3.5.5). Catalysed by carbamoyl-phosphate synthase large subunit: AA314_05885; carbamoyl-phosphate synthase small subunit: AA314_05009.
(2) Carbamoyl phosphate => N-Carbamoyl-L-aspartate. Carbamoyl phosphate + L-Aspartate <=> Orthophosphate + N-Carbamoyl-L-aspartate (R01397, EC 2.1.3.2). Catalysed by aspartate carbamoyltransferase catalytic subunit: AA314_05007.
(3) N-Carbamoyl-L-aspartate => (S)-Dihydroorotate. (S)-Dihydroorotate + H2O <=> N-Carbamoyl-L-aspartate (R01993, EC 3.5.2.3). Catalysed by dihydroorotase: AA314_05008.
(4) (S)-Dihydroorotate => Orotate. (S)-Dihydroorotate + Quinone <=> Orotate + Hydroquinone (R01868, EC 1.3.5.2). Catalysed by dihydroorotate dehydrogenase: AA314_06639.
(5) Orotate + 5-Phospho-alpha-D-ribose 1-diphosphate => Orotidine 5'-phosphate. Orotidine 5'-phosphate + Diphosphate <=> Orotate + 5-Phospho-alpha-D-ribose 1-diphosphate (R01870, EC 2.4.2.10). Catalysed by orotate phosphoribosyltransferase: AA314_04336.
(6) Orotidine 5'-phosphate => UMP. Orotidine 5'-phosphate <=> UMP + CO2 (R00965, EC 4.1.1.23). Catalysed by orotidine-5'-phosphate decarboxylase: AA314_03907.

## Thiamine biosynthesis, prokaryotes, AIR (+ DXP/glycine) => TMP/TPP (module M00895, partly present)
(1) Sulfur-carrier protein => Adenylyl-[sulfur-carrier protein]. Reaction R07459. No gene is listed for this step.
(2) Adenylyl-[sulfur-carrier protein] => Thiocarboxy-[sulfur-carrier protein]. Reaction R07461. No gene is listed for this step.
(3) New starting compound: Glycine => Iminoglycine. Glycine + Oxygen <=> Iminoglycine + Hydrogen peroxide (R07463, EC 1.4.3.19). Catalysed by glycine oxidase: AA314_04391, AA314_04981, AA314_06226.
(4) 1-Deoxy-D-xylulose 5-phosphate + Iminoglycine + Thiocarboxy-[sulfur-carrier protein] => 2-[(2R,5Z)-2-Carboxy-4-methylthiazol-5(2H)-ylidene]ethyl phosphate. 1-Deoxy-D-xylulose 5-phosphate + Iminoglycine + Thiocarboxy-[sulfur-carrier protein] <=> 2-[(2R,5Z)-2-Carboxy-4-methylthiazol-5(2H)-ylidene]ethyl phosphate + Sulfur-carrier protein + 2 H2O (R10247, EC 2.8.1.10). Catalysed by thiazole synthase: AA314_04669.
(5) 2-[(2R,5Z)-2-Carboxy-4-methylthiazol-5(2H)-ylidene]ethyl phosphate => 2-(2-Carboxy-4-methylthiazol-5-yl)ethyl phosphate. Reaction R09977. No gene is listed for this step.
(6) New starting compound: Aminoimidazole ribotide => 4-Amino-2-methyl-5-(phosphooxymethyl)pyrimidine. Aminoimidazole ribotide + S-Adenosyl-L-methionine <=> 4-Amino-2-methyl-5-(phosphooxymethyl)pyrimidine + 5'-Deoxyadenosine + L-Methionine + Formate + CO (R03472, EC 4.1.99.17). Catalysed by phosphomethylpyrimidine synthase: AA314_06230.
(7) 4-Amino-2-methyl-5-(phosphooxymethyl)pyrimidine => 4-Amino-5-hydroxymethyl-2-methylpyrimidine diphosphate. ATP + 4-Amino-2-methyl-5-(phosphooxymethyl)pyrimidine <=> ADP + 4-Amino-5-hydroxymethyl-2-methylpyrimidine diphosphate (R04509, EC 2.7.4.7). Catalysed by hydroxymethylpyrimidine/phosphomethylpyrimidine kinase: AA314_03765, AA314_06785.
(8) 4-Amino-5-hydroxymethyl-2-methylpyrimidine diphosphate + 2-(2-Carboxy-4-methylthiazol-5-yl)ethyl phosphate => Thiamin monophosphate. 4-Amino-5-hydroxymethyl-2-methylpyrimidine diphosphate + 2-(2-Carboxy-4-methylthiazol-5-yl)ethyl phosphate <=> Thiamin monophosphate + Diphosphate + CO2 (R10712, EC 2.5.1.3). Catalysed by thiamine-phosphate pyrophosphorylase: AA314_03763, AA314_04668, AA314_07032.
(9) Thiamin monophosphate => Thiamin diphosphate. ATP + Thiamin monophosphate <=> ADP + Thiamin diphosphate (R00617, EC 2.7.4.16). Catalysed by thiamine-monophosphate kinase: AA314_09427.

## Pyridoxal phosphate biosynthesis, erythrose-4P => pyridoxal-P (module M00124, partly present)
(1) D-Erythrose 4-phosphate <=> 4-Phospho-D-erythronate. Reaction R01825. No gene is listed for this step.
(2) 4-Phospho-D-erythronate <=> 2-Oxo-3-hydroxy-4-phosphobutanoate. Reaction R04210. No gene is listed for this step.
(3) 2-Oxo-3-hydroxy-4-phosphobutanoate <=> O-Phospho-4-hydroxy-L-threonine. O-Phospho-4-hydroxy-L-threonine + 2-Oxoglutarate <=> 2-Oxo-3-hydroxy-4-phosphobutanoate + L-Glutamate (R05085, EC 2.6.1.52). Catalysed by phosphoserine aminotransferase: AA314_03924.
(4) O-Phospho-4-hydroxy-L-threonine => 2-Amino-3-oxo-4-phosphonooxybutyrate. O-Phospho-4-hydroxy-L-threonine + NAD+ <=> 2-Amino-3-oxo-4-phosphonooxybutyrate + NADH + H+ (R05681, EC 1.1.1.262). Catalysed by 4-hydroxythreonine-4-phosphate dehydrogenase: AA314_01418.
(5) 2-Amino-3-oxo-4-phosphonooxybutyrate => 3-Amino-2-oxopropyl phosphate. 2-Amino-3-oxo-4-phosphonooxybutyrate <=> 3-Amino-2-oxopropyl phosphate + CO2 (R07406, EC 1.1.1.262). Catalysed by 4-hydroxythreonine-4-phosphate dehydrogenase: AA314_01418.
(6) 3-Amino-2-oxopropyl phosphate => Pyridoxine phosphate. 3-Amino-2-oxopropyl phosphate + 1-Deoxy-D-xylulose 5-phosphate <=> Pyridoxine phosphate + Orthophosphate + 2 H2O (R05838, EC 2.6.99.2). Catalysed by pyridoxine 5-phosphate synthase: AA314_04620.
(7) Pyridoxine phosphate => Pyridoxal phosphate. Pyridoxine phosphate + Oxygen <=> Hydrogen peroxide + Pyridoxal phosphate (R00278, EC 1.4.3.5). Catalysed by pyridoxamine 5'-phosphate oxidase: AA314_02587.

## C1-unit interconversion, prokaryotes (module M00140, partly present)
(1) Tetrahydrofolate => 5,10-Methylenetetrahydrofolate. 5,10-Methylenetetrahydrofolate + Glycine + H2O <=> Tetrahydrofolate + L-Serine (R00945, EC 2.1.2.1). Catalysed by glycine hydroxymethyltransferase: AA314_04148.
(2) 5,10-Methylenetetrahydrofolate <=> 5,10-Methenyltetrahydrofolate. 5,10-Methylenetetrahydrofolate + NADP+ <=> 5,10-Methenyltetrahydrofolate + NADPH (R01220, EC 1.5.1.5). Catalysed by methylenetetrahydrofolate dehydrogenase (NADP+) / methenyltetrahydrofolate cyclohydrolase: AA314_04126, AA314_06624.
(3) 5,10-Methenyltetrahydrofolate <=> 10-Formyltetrahydrofolate. 5,10-Methenyltetrahydrofolate + H2O <=> 10-Formyltetrahydrofolate + H+ (R01655, EC 3.5.4.9). Catalysed by methylenetetrahydrofolate dehydrogenase (NADP+) / methenyltetrahydrofolate cyclohydrolase: AA314_04126, AA314_06624.
(4) 10-Formyltetrahydrofolate => Tetrahydrofolate. Reaction R00943. No gene is listed for this step.

## Further reactions
* 2-Methoxy-6-all-trans-polyprenyl-1,4-benzoquinol => 5-Methoxy-2-methyl-3-(all-trans-polyprenyl)benzene-1,4-diol. S-Adenosyl-L-methionine + 2-Methoxy-6-all-trans-polyprenyl-1,4-benzoquinol <=> S-Adenosyl-L-homocysteine + 5-Methoxy-2-methyl-3-(all-trans-polyprenyl)benzene-1,4-diol (R09737, EC 2.1.1.201). Catalysed by demethylmenaquinone methyltransferase / 2-methoxy-6-polyprenyl-1,4-benzoquinol methylase: AA314_00425, AA314_05022.
* Cob(II)yrinate a,c diamide => Adenosyl cobyrinate a,c diamide. 2 ATP + 2 Cob(II)yrinate a,c diamide + [Reduced NADPH---hemoprotein reductase] <=> 2 Triphosphate + 2 Adenosyl cobyrinate a,c diamide + [Oxidized NADPH---hemoprotein reductase] (R12184, EC 2.5.1.17). Catalysed by cob(I)alamin adenosyltransferase: AA314_08606.
* D-Fructose 6-phosphate => D-Mannose 6-phosphate. D-Mannose 6-phosphate <=> D-Fructose 6-phosphate (R00772, EC 5.3.1.8). Catalysed by mannose-6-phosphate isomerase: AA314_04999.
* D-Mannose 1-phosphate => GDP-mannose. GTP + D-Mannose 1-phosphate <=> Diphosphate + GDP-mannose (R00885, EC 2.7.7.13). Catalysed by mannose-1-phosphate guanylyltransferase: AA314_07912.
* 6-(Hydroxymethyl)-7,8-dihydropterin => Dihydropteroate. 6-(Hydroxymethyl)-7,8-dihydropterin + 4-Aminobenzoate <=> Dihydropteroate + H2O (R03066, EC 2.5.1.15). Catalysed by dihydropteroate synthase: AA314_04618.
* 6-Hydroxymethyl-7,8-dihydropterin diphosphate => Dihydropteroate. 6-Hydroxymethyl-7,8-dihydropterin diphosphate + 4-Aminobenzoate <=> Diphosphate + Dihydropteroate (R03067, EC 2.5.1.15). Catalysed by dihydropteroate synthase: AA314_04618.
* Dihydropteroate => Dihydrofolate. ATP + Dihydropteroate + L-Glutamate <=> ADP + Orthophosphate + Dihydrofolate (R02237, EC 6.3.2.12, 6.3.2.17). Catalysed by dihydrofolate synthase / folylpolyglutamate synthase: AA314_06950.
* Dihydrofolate <=> Tetrahydrofolate. Tetrahydrofolate + NAD+ <=> Dihydrofolate + NADH + H+ (R00936, EC 1.5.1.3). Catalysed by dihydrofolate reductase: AA314_08608.
* Dihydrofolate <=> Tetrahydrofolate. Tetrahydrofolate + NADP+ <=> Dihydrofolate + NADPH + H+ (R00939, EC 1.5.1.3). Catalysed by dihydrofolate reductase: AA314_08608.
* UDP-glucose => UDP-glucuronate. UDP-glucose + H2O + 2 NAD+ <=> UDP-glucuronate + 2 NADH + 2 H+ (R00286, EC 1.1.1.22). Catalysed by UDPglucose 6-dehydrogenase: AA314_02139.
* 3-Aminopropanal => beta-Alanine. 3-Aminopropanal + NAD+ + H2O <=> beta-Alanine + NADH + H+ (R00904, EC 1.2.1.3). Catalysed by aldehyde dehydrogenase (NAD+): AA314_01577, AA314_08033.
* 8-Amino-7-(carboxyamino)nonanoate => Dethiobiotin. 8-Amino-7-(carboxyamino)nonanoate + ATP <=> Dethiobiotin + ADP + Orthophosphate (R12934, EC 6.3.3.3). Catalysed by dethiobiotin synthetase: AA314_02521.
* 7,8-Dihydroneopterin 3'-triphosphate => 7,8-Dihydroneopterin. 7,8-Dihydroneopterin 3'-triphosphate + 3 H2O <=> 7,8-Dihydroneopterin + 3 Orthophosphate (R04620, EC 3.1.3.1). Catalysed by alkaline phosphatase D: AA314_00733, AA314_01991, AA314_05228, AA314_07793.
* Chorismate => 4-Amino-4-deoxychorismate. Chorismate + L-Glutamine <=> 4-Amino-4-deoxychorismate + L-Glutamate (R01716, EC 2.6.1.85). Catalysed by para-aminobenzoate synthetase: AA314_04990.
* 4-Amino-4-deoxychorismate => 4-Aminobenzoate. 4-Amino-4-deoxychorismate <=> 4-Aminobenzoate + Pyruvate (R05553, EC 4.1.3.38). Catalysed by 4-amino-4-deoxychorismate lyase: AA314_03155.
* Phylloquinone => Phylloquinol. Phylloquinone + NADH + H+ <=> Phylloquinol + NAD+ (R03816, EC 1.6.5.2). Catalysed by NAD(P)H dehydrogenase (quinone): AA314_00487, AA314_04856.
* Heme => Heme O. Heme + H2O + trans,trans-Farnesyl diphosphate <=> Heme O + Diphosphate (R07411, EC 2.5.1.141). Catalysed by heme o synthase: AA314_03559.
* Heme O => Heme A. Heme O + H2O + 2 Acceptor <=> Heme A + 2 Reduced acceptor (R07412, EC 1.17.99.9). Catalysed by heme a synthase: AA314_01544.
* GTP => 7,8-Dihydroneopterin 3'-triphosphate. GTP + H2O <=> 7,8-Dihydroneopterin 3'-triphosphate + Formate (R00424, EC 3.5.4.16). Catalysed by GTP cyclohydrolase IA: AA314_06721.
* 7,8-Dihydroneopterin 3'-triphosphate => 6-Pyruvoyltetrahydropterin. 7,8-Dihydroneopterin 3'-triphosphate <=> 6-Pyruvoyltetrahydropterin + Triphosphate (R04286, EC 4.2.3.12). Catalysed by 6-pyruvoyltetrahydropterin/6-carboxytetrahydropterin synthase: AA314_05488.
* 4-Methyl-5-(2-phosphooxyethyl)thiazole + 4-Amino-5-hydroxymethyl-2-methylpyrimidine diphosphate => Thiamin monophosphate. 4-Amino-5-hydroxymethyl-2-methylpyrimidine diphosphate + 4-Methyl-5-(2-phosphooxyethyl)thiazole <=> Diphosphate + Thiamin monophosphate (R03223, EC 2.5.1.3). Catalysed by thiamine-phosphate pyrophosphorylase: AA314_03763, AA314_04668, AA314_07032.
* Menaquinone => Menaquinol. Menaquinone + H+ + NADH <=> Menaquinol + NAD+ (R02964, EC 1.6.5.2). Catalysed by NAD(P)H dehydrogenase (quinone): AA314_00487, AA314_04856.
* NAD+ => NADP+. ATP + NAD+ <=> ADP + NADP+ (R00104, EC 2.7.1.23). Catalysed by NAD+ kinase: AA314_03510.
* Dihydrofolate <=> Folate. Dihydrofolate + NAD+ <=> Folate + NADH + H+ (R02235, EC 1.5.1.3). Catalysed by dihydrofolate reductase: AA314_08608.
* Folate => Tetrahydrofolate. Tetrahydrofolate + 2 NAD+ <=> Folate + 2 NADH + 2 H+ (R00937, EC 1.5.1.3). Catalysed by dihydrofolate reductase: AA314_08608.
* Tetrahydrofolate <=> THF-L-glutamate. ATP + Tetrahydrofolate + L-Glutamate <=> ADP + Orthophosphate + THF-L-glutamate (R00942, EC 6.3.2.17). Catalysed by dihydrofolate synthase / folylpolyglutamate synthase: AA314_06950.
* Folate => Tetrahydrofolate. Tetrahydrofolate + 2 NADP+ <=> Folate + 2 NADPH + 2 H+ (R00940, EC 1.5.1.3). Catalysed by dihydrofolate reductase: AA314_08608.
* Dihydrofolate <=> Folate. Dihydrofolate + NADP+ <=> Folate + NADPH + H+ (R02236, EC 1.5.1.3). Catalysed by dihydrofolate reductase: AA314_08608.
* UDP-glucuronate <=> UDP-D-galacturonate (R01385, EC 5.1.3.6). Catalysed by UDP-glucuronate 4-epimerase: AA314_05840.
* 4-Amino-5-hydroxymethyl-2-methylpyrimidine => 4-Amino-2-methyl-5-(phosphooxymethyl)pyrimidine. ATP + 4-Amino-5-hydroxymethyl-2-methylpyrimidine <=> ADP + 4-Amino-2-methyl-5-(phosphooxymethyl)pyrimidine (R03471, EC 2.7.1.49). Catalysed by hydroxymethylpyrimidine/phosphomethylpyrimidine kinase: AA314_03765, AA314_06785.
* 5-(2-Hydroxyethyl)-4-methylthiazole => 4-Methyl-5-(2-phosphooxyethyl)thiazole. ATP + 5-(2-Hydroxyethyl)-4-methylthiazole <=> ADP + 4-Methyl-5-(2-phosphooxyethyl)thiazole (R04448, EC 2.7.1.50). Catalysed by hydroxyethylthiazole kinase: AA314_07031.
* Enzyme N6-(dihydrolipoyl)lysine <=> Enzyme N6-(lipoyl)lysine. Enzyme N6-(dihydrolipoyl)lysine + NAD+ <=> Enzyme N6-(lipoyl)lysine + NADH + H+ (R07618, EC 1.8.1.4). Catalysed by dihydrolipoyl dehydrogenase: AA314_06206.
* L-Methionine => S-Adenosyl-L-methionine. Orthophosphate + Diphosphate + S-Adenosyl-L-methionine <=> ATP + L-Methionine + H2O (R00177, EC 2.5.1.6). Catalysed by S-adenosylmethionine synthetase: AA314_09209.
* Nicotinate => Nicotinate D-ribonucleotide. Nicotinate D-ribonucleotide + Diphosphate + ADP + Orthophosphate <=> Nicotinate + 5-Phospho-alpha-D-ribose 1-diphosphate + ATP + H2O + H+ (R01724, EC 6.3.4.21). Catalysed by nicotinate phosphoribosyltransferase: AA314_07963.
* Cob(I)alamin => Cobamide coenzyme. ATP + Cob(I)alamin <=> Triphosphate + Cobamide coenzyme (R01492, EC 2.5.1.17). Catalysed by cob(I)alamin adenosyltransferase: AA314_08606.
* Biopterin => Tetrahydrobiopterin. Tetrahydrobiopterin + 2 NADP+ <=> Biopterin + 2 NADPH + 2 H+ (R01812, EC 1.5.1.33). Catalysed by pteridine reductase: AA314_05485.
* 3-(4-Hydroxyphenyl)pyruvate => Homogentisate. 3-(4-Hydroxyphenyl)pyruvate + Oxygen <=> Homogentisate + CO2 (R02521, EC 1.13.11.27). Catalysed by 4-hydroxyphenylpyruvate dioxygenase: AA314_06242, AA314_07270, AA314_08928.
* L-Cysteine => [Enzyme]-S-sulfanylcysteine. [Enzyme]-cysteine + L-Cysteine <=> [Enzyme]-S-sulfanylcysteine + L-Alanine (R07460, EC 2.8.1.7). Catalysed by cysteine desulfurase: AA314_03158, AA314_03826, AA314_06684.
* Biopterin => 7,8-Dihydrobiopterin. 7,8-Dihydrobiopterin + NADP+ <=> Biopterin + NADPH + H+ (R12644, EC 1.5.1.33). Catalysed by pteridine reductase: AA314_05485.
* 7,8-Dihydrobiopterin => Tetrahydrobiopterin. Tetrahydrobiopterin + NADP+ <=> 7,8-Dihydrobiopterin + NADPH + H+ (R11765, EC 1.5.1.3, 1.5.1.33). Catalysed by dihydrofolate reductase: AA314_08608; pteridine reductase: AA314_05485.
* THF-polyglutamate <=> THF-polyglutamate. ATP + THF-polyglutamate(n) + L-Glutamate <=> ADP + Orthophosphate + THF-polyglutamate(n+1) (R04241, EC 6.3.2.17). Catalysed by dihydrofolate synthase / folylpolyglutamate synthase: AA314_06950.

## Other genes on the map
* AA314_08590: 2-amino-4-hydroxy-6-hydroxymethyldihydropteridine pyrophosphokinase [K00950; EC 2.7.6.3]

## Modules complete in this genome
* Adenine ribonucleotide biosynthesis, IMP => ADP,ATP (M00049)
* Pyrimidine ribonucleotide biosynthesis, UMP => UDP/UTP,CDP/CTP (M00052)
* NAD biosynthesis, aspartate => quinolinate => NAD (M00115)
* Glutathione biosynthesis, glutamate => glutathione (M00118)
* Pantothenate biosynthesis, valine/L-aspartate => pantothenate (M00119)
* Coenzyme A biosynthesis, pantothenate => CoA (M00120)
* Heme biosynthesis, plants and bacteria, glutamate => heme (M00121)
* Biotin biosynthesis, pimeloyl-ACP/CoA => biotin (M00123)
* Lipoic acid biosynthesis, plants and bacteria, octanoyl-ACP => dihydrolipoyl-E2/H (M00881)
* Molybdenum cofactor biosynthesis, GTP => molybdenum cofactor (M00880)
* NAD biosynthesis, tryptophan => quinolinate => NAD (M00912)
